# Metabolic pathways - Mesorhizobium jarvisii (part 10 of 10)
KEGG pathway mjr01100
Organism: Mesorhizobium jarvisii (Prokaryotes > Bacteria > Alphaproteobacteria > Mesorhizobium)
Projected from a reference pathway through KEGG orthologs, so not all of it need apply to this organism.

[Further reactions]
  2-Deoxy-D-ribose 5-phosphate <=> D-Glyceraldehyde 3-phosphate. 2-Deoxy-D-ribose 5-phosphate <=> D-Glyceraldehyde 3-phosphate + Acetaldehyde (R01066, EC 4.1.2.4). Catalysed by deoxyribose-phosphate aldolase: deoC (EB229_03480).
  2-Deoxy-D-ribose 5-phosphate <=> Deoxyribose. 2-Deoxy-D-ribose 5-phosphate + ADP <=> Deoxyribose + ATP (R02750, EC 2.7.1.15). Catalysed by ribokinase: EB229_09265, rbsK, EB229_28015.
  3-Oxoacyl-[acyl-carrier protein] <=> (3R)-3-Hydroxyacyl-[acyl-carrier protein]. (3R)-3-Hydroxyacyl-[acyl-carrier protein] + NADP+ <=> 3-Oxoacyl-[acyl-carrier protein] + NADPH + H+ (R02767, EC 1.1.1.100). Catalysed by 3-oxoacyl-[acyl-carrier protein] reductase: EB229_02630, EB229_09960, EB229_10995, EB229_12990, EB229_13610, EB229_13615, fabG, EB229_17030, EB229_18585, EB229_21540, EB229_22900, EB229_24930, EB229_31090.
  (3R)-3-Hydroxyacyl-[acyl-carrier protein] <=> trans-2,3-Dehydroacyl-[acyl-carrier protein]. (3R)-3-Hydroxyacyl-[acyl-carrier protein] <=> trans-2,3-Dehydroacyl-[acyl-carrier protein] + H2O (R10208, EC 4.2.1.59). Catalysed by 3-hydroxyacyl-[acyl-carrier protein] dehydratase / trans-2-decenoyl-[acyl-carrier protein] isomerase: EB229_00050; 3-hydroxyacyl-[acyl-carrier-protein] dehydratase: fabZ.
  UDP-N-acetylmuramoyl-L-alanine <=> UDP-N-acetylmuramoyl-L-alanyl-D-glutamate. ATP + UDP-N-acetylmuramoyl-L-alanine + D-Glutamate <=> ADP + Orthophosphate + UDP-N-acetylmuramoyl-L-alanyl-D-glutamate (R02783, EC 6.3.2.9). Catalysed by UDP-N-acetylmuramoylalanine--D-glutamate ligase: EB229_18705.
  UDP-N-acetylmuramoyl-L-alanyl-gamma-D-glutamyl-L-lysine <=> UDPMurNAc(oyl-L-Ala-D-gamma-Glu-L-Lys-D-Ala-D-Ala). ATP + UDP-N-acetylmuramoyl-L-alanyl-gamma-D-glutamyl-L-lysine + D-Alanyl-D-alanine <=> ADP + Orthophosphate + UDPMurNAc(oyl-L-Ala-D-gamma-Glu-L-Lys-D-Ala-D-Ala) (R04573, EC 6.3.2.10). Catalysed by UDP-N-acetylmuramoyl-tripeptide--D-alanyl-D-alanine ligase: EB229_18695.
  UDPMurNAc(oyl-L-Ala-D-gamma-Glu-L-Lys-D-Ala-D-Ala) <=> MurAc(oyl-L-Ala-D-gamma-Glu-L-Lys-D-Ala-D-Ala)-diphospho-undecaprenol. UDPMurNAc(oyl-L-Ala-D-gamma-Glu-L-Lys-D-Ala-D-Ala) + di-trans,poly-cis-Undecaprenyl phosphate <=> UMP + MurAc(oyl-L-Ala-D-gamma-Glu-L-Lys-D-Ala-D-Ala)-diphospho-undecaprenol (R05629, EC 2.7.8.13). Catalysed by phospho-N-acetylmuramoyl-pentapeptide-transferase: EB229_18700.
  MurAc(oyl-L-Ala-D-gamma-Glu-L-Lys-D-Ala-D-Ala)-diphospho-undecaprenol <=> Undecaprenyl-diphospho-N-acetylmuramoyl-(N-acetylglucosamine)-L-alanyl-gamma-D-glutamyl-L-lysyl-D-alanyl-D-alanine. MurAc(oyl-L-Ala-D-gamma-Glu-L-Lys-D-Ala-D-Ala)-diphospho-undecaprenol + UDP-N-acetyl-alpha-D-glucosamine <=> Undecaprenyl-diphospho-N-acetylmuramoyl-(N-acetylglucosamine)-L-alanyl-gamma-D-glutamyl-L-lysyl-D-alanyl-D-alanine + UDP (R05662, EC 2.4.1.227). Catalysed by UDP-N-acetylglucosamine--N-acetylmuramyl-(pentapeptide) pyrophosphoryl-undecaprenol N-acetylglucosamine transferase: murG.
  XTP <=> Xanthosine 5'-phosphate. XTP + H2O <=> Xanthosine 5'-phosphate + Diphosphate (R02720, EC 3.6.1.66). Catalysed by XTP/dITP diphosphohydrolase: rdgB.
  5-Hydroxyindoleacetaldehyde <=> Serotonin. Serotonin + H2O + Oxygen <=> 5-Hydroxyindoleacetaldehyde + Ammonia + Hydrogen peroxide (R02908, EC 1.4.3.4). Catalysed by monoamine oxidase: EB229_07510.
  Pantetheine <=> Pantetheine 4'-phosphate. ATP + Pantetheine <=> ADP + Pantetheine 4'-phosphate (R02971, EC 2.7.1.33). Catalysed by type I pantothenate kinase: EB229_02320.
  Reduced coenzyme F420 <=> Coenzyme F420. Coenzyme F420 + Hydrogen <=> Reduced coenzyme F420 (R03025, EC 1.12.98.1). Catalysed by coenzyme F420 hydrogenase subunit beta: EB229_30835.
  UDP-N-acetylmuramoyl-L-alanine <=> UDP-N-acetylmuramate. ATP + UDP-N-acetylmuramate + L-Alanine <=> ADP + Orthophosphate + UDP-N-acetylmuramoyl-L-alanine (R03193, EC 6.3.2.8). Catalysed by UDP-N-acetylmuramate--alanine ligase: EB229_18720.
  4-Trimethylammoniobutanal <=> 4-Trimethylammoniobutanoate. 4-Trimethylammoniobutanal + NAD+ + H2O <=> 4-Trimethylammoniobutanoate + NADH + H+ (R03283, EC 1.2.1.3). Catalysed by aldehyde dehydrogenase (NAD+): EB229_03485, EB229_13425, EB229_15770, EB229_16160, EB229_32895.
  2-Carboxy-2,5-dihydro-5-oxofuran-2-acetate <=> 3-Carboxy-cis,cis-muconate (R03307, EC 5.5.1.2). Catalysed by 3-carboxy-cis,cis-muconate cycloisomerase: EB229_30175.
  3-Carboxy-cis,cis-muconate <=> 3,4-Dihydroxybenzoate. 3,4-Dihydroxybenzoate + Oxygen <=> 3-Carboxy-cis,cis-muconate (R01631, EC 1.13.11.3). Catalysed by protocatechuate 3,4-dioxygenase, alpha subunit: pcaG (EB229_30180); protocatechuate 3,4-dioxygenase, beta subunit: pcaH (EB229_30185).
  2-Carboxy-2,5-dihydro-5-oxofuran-2-acetate <=> 2-Oxo-2,3-dihydrofuran-5-acetate. 2-Carboxy-2,5-dihydro-5-oxofuran-2-acetate <=> 2-Oxo-2,3-dihydrofuran-5-acetate + CO2 (R03470, EC 4.1.1.44). Catalysed by 4-carboxymuconolactone decarboxylase: EB229_16130, pcaC (EB229_30190).
  2',3'-Cyclic AMP <=> 3'-AMP. 2',3'-Cyclic AMP + H2O <=> 3'-AMP (R03537, EC 3.1.4.16). Catalysed by 2',3'-cyclic-nucleotide 2'-phosphodiesterase / 3'-nucleotidase: EB229_23395; 2',3'-cyclic-nucleotide 2'-phosphodiesterase: EB229_06405.
  3'-AMP <=> Adenosine. 3'-AMP + H2O <=> Adenosine + Orthophosphate (R01562, EC 3.1.3.6). Catalysed by 2',3'-cyclic-nucleotide 2'-phosphodiesterase / 3'-nucleotidase: EB229_23395; 5'/3'-nucleotidase: EB229_07705, surE.
  2',3'-Cyclic UMP <=> 3'-UMP. 2',3'-Cyclic UMP + H2O <=> 3'-UMP (R03538, EC 3.1.4.16). Catalysed by 2',3'-cyclic-nucleotide 2'-phosphodiesterase / 3'-nucleotidase: EB229_23395; 2',3'-cyclic-nucleotide 2'-phosphodiesterase: EB229_06405.
  3'-UMP <=> Uridine. 3'-UMP + H2O <=> Uridine + Orthophosphate (R01877, EC 3.1.3.6). Catalysed by 2',3'-cyclic-nucleotide 2'-phosphodiesterase / 3'-nucleotidase: EB229_23395; 5'/3'-nucleotidase: EB229_07705, surE.
  Carbamate <=> Carbamoyl phosphate. ATP + Carbamate <=> ADP + Carbamoyl phosphate (R01395, EC 2.7.2.2, 6.3.5.5). Catalysed by carbamate kinase: arcC, EB229_22215; carbamoyl-phosphate synthase large subunit: EB229_11965; carbamoyl-phosphate synthase small subunit: EB229_12060.
  D-Allose <=> D-Allose 6-phosphate. ATP + D-Allose <=> ADP + D-Allose 6-phosphate (R03576, EC 2.7.1.55). Catalysed by allose kinase: EB229_34950.
  L-Selenocysteine <=> L-Alanine + Hydrogen selenide. L-Selenocysteine + Reduced acceptor <=> Hydrogen selenide + L-Alanine + Acceptor (R03599, EC 4.4.1.16). Catalysed by cysteine desulfurase / selenocysteine lyase: EB229_24785.
  Aminoacetone <=> Methylglyoxal. Aminoacetone + H2O + Oxygen <=> Methylglyoxal + Ammonia + Hydrogen peroxide (R02529, EC 1.4.3.4). Catalysed by monoamine oxidase: EB229_07510.
  Phylloquinone <=> Phylloquinol. Phylloquinone + NADH + H+ <=> Phylloquinol + NAD+ (R03816, EC 1.6.5.2). Catalysed by NAD(P)H dehydrogenase (quinone): EB229_12645, EB229_27440; NAD(P)H dehydrogenase (quinone): EB229_15965, EB229_19270.
  Glutaminyl-tRNA <=> L-Glutamyl-tRNA(Gln). Glutaminyl-tRNA + L-Glutamate + Orthophosphate + ADP <=> L-Glutamyl-tRNA(Gln) + L-Glutamine + ATP + H2O (R03905, EC 6.3.5.7). Catalysed by aspartyl-tRNA(Asn)/glutamyl-tRNA(Gln) amidotransferase subunit A: EB229_08765, EB229_13650, EB229_22330, EB229_32795; aspartyl-tRNA(Asn)/glutamyl-tRNA(Gln) amidotransferase subunit B: EB229_24110; aspartyl-tRNA(Asn)/glutamyl-tRNA(Gln) amidotransferase subunit C: gatC (EB229_22320).
  2',3'-Cyclic CMP <=> 3'-CMP. 2',3'-Cyclic CMP + H2O <=> 3'-CMP (R03929, EC 3.1.4.16). Catalysed by 2',3'-cyclic-nucleotide 2'-phosphodiesterase / 3'-nucleotidase: EB229_23395; 2',3'-cyclic-nucleotide 2'-phosphodiesterase: EB229_06405.
  3'-CMP <=> Cytidine. 3'-CMP + H2O <=> Cytidine + Orthophosphate (R02370, EC 3.1.3.6). Catalysed by 2',3'-cyclic-nucleotide 2'-phosphodiesterase / 3'-nucleotidase: EB229_23395; 5'/3'-nucleotidase: EB229_07705, surE.
  2-Hydroxyglutarate <=> 2-Hydroxyglutaryl-CoA. Acetyl-CoA + 2-Hydroxyglutarate <=> Acetate + 2-Hydroxyglutaryl-CoA (R04000, EC 2.8.3.12). Catalysed by glutaconate CoA-transferase, subunit A: EB229_05675; glutaconate CoA-transferase, subunit B: EB229_05680.
  3-Hydroxyisovaleryl-CoA <=> 3-Methylcrotonyl-CoA. 3-Hydroxyisovaleryl-CoA <=> 3-Methylcrotonyl-CoA + H2O (R04137, EC 4.2.1.17). Catalysed by enoyl-CoA hydratase: EB229_34405; 3-hydroxyacyl-CoA dehydrogenase / enoyl-CoA hydratase / 3-hydroxybutyryl-CoA epimerase: EB229_34235.
  alpha-D-Galactosyl-(1->4)-beta-D-galactosyl-(1->4)-beta-D-glucosyl-(1<->1)-ceramide <=> Lactosylceramide. alpha-D-Galactosyl-(1->4)-beta-D-galactosyl-(1->4)-beta-D-glucosyl-(1<->1)-ceramide + H2O <=> D-Galactose + Lactosylceramide (R03618, EC 3.2.1.22). Catalysed by alpha-galactosidase: EB229_12470, EB229_12495.
  (2S,3S)-3-Hydroxy-2-methylbutanoyl-CoA <=> 2-Methylacetoacetyl-CoA. (2S,3S)-3-Hydroxy-2-methylbutanoyl-CoA + NAD+ <=> 2-Methylacetoacetyl-CoA + NADH + H+ (R04203, EC 1.1.1.35). Catalysed by 3-hydroxyacyl-CoA dehydrogenase / enoyl-CoA hydratase / 3-hydroxybutyryl-CoA epimerase: EB229_34235.
  (2S,3S)-3-Hydroxy-2-methylbutanoyl-CoA <=> 2-Methylbut-2-enoyl-CoA. (2S,3S)-3-Hydroxy-2-methylbutanoyl-CoA <=> 2-Methylbut-2-enoyl-CoA + H2O (R04204, EC 4.2.1.17). Catalysed by enoyl-CoA hydratase: EB229_34405; 3-hydroxyacyl-CoA dehydrogenase / enoyl-CoA hydratase / 3-hydroxybutyryl-CoA epimerase: EB229_34235.
  2-Methylbut-2-enoyl-CoA <=> (S)-2-Methylbutanoyl-CoA. (S)-2-Methylbutanoyl-CoA + Acceptor <=> 2-Methylbut-2-enoyl-CoA + Reduced acceptor (R03172, EC 1.3.8.7). Catalysed by acyl-CoA dehydrogenase: EB229_02230, EB229_09665.
  trans-3-Hydroxy-L-proline <=> 1-Pyrroline-2-carboxylate. trans-3-Hydroxy-L-proline <=> 1-Pyrroline-2-carboxylate + H2O (R04374, EC 4.2.1.77). Catalysed by trans-L-3-hydroxyproline dehydratase: EB229_14225.
  Phenylpropanoate <=> cis-3-(Carboxy-ethyl)-3,5-cyclo-hexadiene-1,2-diol. Phenylpropanoate + Oxygen + NADH + H+ <=> cis-3-(Carboxy-ethyl)-3,5-cyclo-hexadiene-1,2-diol + NAD+ (R06782, EC 1.14.12.19). Catalysed by 3-phenylpropionate/trans-cinnamate dioxygenase ferredoxin reductase component: EB229_00215, EB229_02385; 3-phenylpropionate/trans-cinnamate dioxygenase ferredoxin component: EB229_02390, EB229_18030, EB229_28150.
  5-Hydroxyindoleacetaldehyde <=> 5-Hydroxyindoleacetate. 5-Hydroxyindoleacetaldehyde + NAD+ + H2O <=> 5-Hydroxyindoleacetate + H+ + NADH (R04903, EC 1.2.1.3). Catalysed by aldehyde dehydrogenase (NAD+): EB229_03485, EB229_13425, EB229_15770, EB229_16160, EB229_32895.
  5-Hydroxykynurenamine <=> 4,6-Dihydroxyquinoline. 5-Hydroxykynurenamine + H2O + Oxygen <=> 4,6-Dihydroxyquinoline + Ammonia + Hydrogen peroxide + H2O (R04908, EC 1.4.3.4). Catalysed by monoamine oxidase: EB229_07510.
  5-Hydroxykynurenamine <=> 5-Hydroxykynurenine. 5-Hydroxykynurenamine + CO2 <=> 5-Hydroxykynurenine (R04909, EC 4.1.1.28). Catalysed by aromatic-L-amino-acid/L-tryptophan decarboxylase: EB229_03745, EB229_21915.
  Se-Methyl-L-selenocysteine <=> Methaneselenol. Se-Methyl-L-selenocysteine + H2O <=> Pyruvate + Ammonia + Methaneselenol (R09366, EC 4.4.1.1). Catalysed by cystathionine gamma-lyase: EB229_04390, EB229_18665.
  L-Selenocystathionine <=> Selenohomocysteine. L-Selenocystathionine + H2O <=> Selenohomocysteine + Ammonia + Pyruvate (R04941, EC 4.4.1.13). Catalysed by cysteine-S-conjugate beta-lyase: EB229_26730.
  Selenohomocysteine <=> L-Selenomethionine. Selenohomocysteine + 5-Methyltetrahydropteroyltri-L-glutamate <=> L-Selenomethionine + Tetrahydropteroyltri-L-glutamate (R09365, EC 2.1.1.13, 2.1.1.14). Catalysed by 5-methyltetrahydrofolate--homocysteine methyltransferase: EB229_19940, bmt; 5-methyltetrahydropteroyltriglutamate--homocysteine methyltransferase: EB229_32305.
  L-Selenomethionine <=> Methaneselenol. L-Selenomethionine + H2O <=> Methaneselenol + Ammonia + 2-Oxobutanoate (R04770, EC 4.4.1.1, 4.4.1.11). Catalysed by cystathionine gamma-lyase: EB229_04390, EB229_18665; methionine-gamma-lyase: EB229_18455.
  L-Selenomethionine <=> Selenomethionyl-tRNA(Met). ATP + L-Selenomethionine + tRNA(Met) <=> AMP + Diphosphate + Selenomethionyl-tRNA(Met) (R04773, EC 6.1.1.10). Catalysed by methionyl-tRNA synthetase: EB229_23150, EB229_33115.
  2',3'-Cyclic GMP <=> Guanosine 3'-phosphate. 2',3'-Cyclic GMP + H2O <=> Guanosine 3'-phosphate (R05135, EC 3.1.4.16). Catalysed by 2',3'-cyclic-nucleotide 2'-phosphodiesterase / 3'-nucleotidase: EB229_23395; 2',3'-cyclic-nucleotide 2'-phosphodiesterase: EB229_06405.
  Guanosine 3'-phosphate <=> Guanosine. Guanosine 3'-phosphate + H2O <=> Guanosine + Orthophosphate (R02148, EC 3.1.3.6). Catalysed by 2',3'-cyclic-nucleotide 2'-phosphodiesterase / 3'-nucleotidase: EB229_23395; 5'/3'-nucleotidase: EB229_07705, surE.
  trans-3-Chloroacrylic acid <=> trans-3-Chloroallyl aldehyde. trans-3-Chloroallyl aldehyde + H2O <=> trans-3-Chloroacrylic acid + 2 H+ (R05237, EC 1.2.1.3). Catalysed by aldehyde dehydrogenase (NAD+): EB229_03485, EB229_13425, EB229_15770, EB229_16160, EB229_32895.
  trans-3-Chloroallyl aldehyde <=> trans-3-Chloro-2-propene-1-ol. trans-3-Chloro-2-propene-1-ol + NAD+ <=> trans-3-Chloroallyl aldehyde + NADH + H+ (R05233, EC 1.1.1.1). Catalysed by alcohol dehydrogenase: EB229_20355; S-(hydroxymethyl)glutathione dehydrogenase / alcohol dehydrogenase: EB229_21275; alcohol dehydrogenase, propanol-preferring: EB229_20355, EB229_15330, EB229_35025.
  trans-3-Chloro-2-propene-1-ol <=> trans-1,3-Dichloropropene. trans-1,3-Dichloropropene + H2O <=> trans-3-Chloro-2-propene-1-ol + Hydrochloric acid (R05367, EC 3.8.1.5). Catalysed by haloalkane dehalogenase: EB229_00865.
  cis-3-Chloroacrylic acid <=> cis-3-Chloroallyl aldehyde. cis-3-Chloroallyl aldehyde + H2O <=> cis-3-Chloroacrylic acid + 2 H+ (R05238, EC 1.2.1.3). Catalysed by aldehyde dehydrogenase (NAD+): EB229_03485, EB229_13425, EB229_15770, EB229_16160, EB229_32895.
  cis-3-Chloroallyl aldehyde <=> cis-3-Chloro-2-propene-1-ol. cis-3-Chloro-2-propene-1-ol + NAD+ <=> cis-3-Chloroallyl aldehyde + NADH + H+ (R05234, EC 1.1.1.1). Catalysed by alcohol dehydrogenase: EB229_20355; S-(hydroxymethyl)glutathione dehydrogenase / alcohol dehydrogenase: EB229_21275; alcohol dehydrogenase, propanol-preferring: EB229_20355, EB229_15330, EB229_35025.
  cis-3-Chloro-2-propene-1-ol <=> cis-1,3-Dichloropropene. cis-1,3-Dichloropropene + H2O <=> cis-3-Chloro-2-propene-1-ol + Hydrochloric acid (R05368, EC 3.8.1.5). Catalysed by haloalkane dehalogenase: EB229_00865.
  Chloroacetic acid <=> Chloroacetaldehyde. Chloroacetaldehyde + NAD+ + H2O <=> Chloroacetic acid + NADH + H+ (R05286, EC 1.2.1.3). Catalysed by aldehyde dehydrogenase (NAD+): EB229_03485, EB229_13425, EB229_15770, EB229_16160, EB229_32895.
  2-Chloroethanol <=> 1,2-Dichloroethane. 1,2-Dichloroethane + H2O <=> 2-Chloroethanol + Hydrochloric acid (R05284, EC 3.8.1.5). Catalysed by haloalkane dehalogenase: EB229_00865.
  Chloroacetic acid <=> Glycolate. Chloroacetic acid + H2O <=> Glycolate + Hydrochloric acid (R05287, EC 3.8.1.2, 3.8.1.3). Catalysed by 2-haloacid dehalogenase: EB229_13405, EB229_28130; haloacetate dehalogenase: EB229_17785.
  2-Chloromaleylacetate <=> 2-Maleylacetate. 2-Chloromaleylacetate + NADH <=> 2-Maleylacetate + NAD+ + Cl- (R05355, EC 1.3.1.32). Catalysed by maleylacetate reductase: EB229_15625.
  4-Chlorophenol <=> 4-Chlorocatechol. 4-Chlorophenol + Oxygen + NADPH + H+ <=> 4-Chlorocatechol + NADP+ + H2O (R05441, EC 1.14.13.20). Catalysed by 2,4-dichlorophenol 6-monooxygenase: EB229_15655.
  4-Chlorocatechol <=> 5-Chloro-2-hydroxymuconic semialdehyde. 4-Chlorocatechol + Oxygen <=> 5-Chloro-2-hydroxymuconic semialdehyde (R05406, EC 1.13.11.2). Catalysed by catechol 2,3-dioxygenase: EB229_24575.
  Biuret <=> Urea-1-carboxylate. Biuret + H2O <=> Urea-1-carboxylate + Ammonia (R05563, EC 3.5.1.84). Catalysed by biuret amidohydrolase: EB229_05730.
  Cobalt-precorrin 3 <=> Cobalt-precorrin 4. Cobalt-precorrin 3 + S-Adenosyl-L-methionine <=> Cobalt-precorrin 4 + S-Adenosyl-L-homocysteine (R05809, EC 2.1.1.131). Catalysed by precorrin-3B C17-methyltransferase / cobalt-factor III methyltransferase: EB229_19410.
  D-Sorbitol <=> Sorbitol 6-phosphate. Protein N(pi)-phospho-L-histidine + D-Sorbitol <=> Protein histidine + Sorbitol 6-phosphate (R05820, EC 2.7.1.198). Catalysed by glucitol/sorbitol PTS system EIIA component: EB229_07750; glucitol/sorbitol PTS system EIIB component: EB229_07745; glucitol/sorbitol PTS system EIIC component: EB229_07740.
  L-Allothreonine <=> Glycine. L-Allothreonine <=> Glycine + Acetaldehyde (R06171, EC 4.1.2.48). Catalysed by threonine aldolase: EB229_09885.
  (R,R)-Tartaric acid <=> 2-Hydroxy-3-oxosuccinate. (R,R)-Tartaric acid + NAD+ <=> 2-Hydroxy-3-oxosuccinate + NADH + H+ (R06180, EC 1.1.1.93). Catalysed by tartrate dehydrogenase/decarboxylase / D-malate dehydrogenase: EB229_13420.
  FADH2 <=> FAD. FADH2 + NAD+ <=> FAD + NADH + H+ (R09748, EC 1.5.1.36). Catalysed by flavin-dependent trigonelline monooxygenase, reductase component: EB229_35220.
  1D-chiro-Inositol <=> 1-Keto-D-chiro-inositol. 1D-chiro-Inositol + NAD+ <=> 1-Keto-D-chiro-inositol + NADH + H+ (R09951, EC 1.1.1.369). Catalysed by myo-inositol 2-dehydrogenase / D-chiro-inositol 1-dehydrogenase: iolG.
  1-Keto-D-chiro-inositol <=> 2,4,6/3,5-Pentahydroxycyclohexanone (R09952, EC 5.3.99.11). Catalysed by 2-keto-myo-inositol isomerase: EB229_31730.
  Furfural <=> 2-Furoate. Furfural + H2O + Oxygen <=> 2-Furoate + Hydrogen peroxide (R10212). Catalysed by 5-(hydroxymethyl)furfural/furfural oxidase: EB229_32675, EB229_32880.
  2-Dehydro-3-deoxy-L-fuconate <=> 2,4-Diketo-3-deoxy-L-fuconate. 2-Dehydro-3-deoxy-L-fuconate + NAD+ <=> 2,4-Diketo-3-deoxy-L-fuconate + NADH + H+ (R10690, EC 1.1.1.434). Catalysed by 2-dehydro-3-deoxy-L-fuconate 4-dehydrogenase: EB229_03490.
  2-Aminoethylphosphonate <=> (2-Amino-1-hydroxyethyl)phosphonate. 2-Aminoethylphosphonate + 2-Oxoglutarate + Oxygen <=> (2-Amino-1-hydroxyethyl)phosphonate + Succinate + CO2 (R10724, EC 1.14.11.46). Catalysed by 2-aminoethylphosphonate dioxygenase: EB229_33120.
  (S)-2-Aminobutanoate <=> 2-Oxobutanoate. (S)-2-Aminobutanoate + 2-Oxoglutarate <=> 2-Oxobutanoate + L-Glutamate (R10991, EC 2.6.1.42). Catalysed by branched-chain amino acid aminotransferase: EB229_11445, EB229_28125.
  (S)-2-Aminobutanoate <=> gamma-L-Glutamyl-L-2-aminobutyrate. ATP + L-Glutamate + (S)-2-Aminobutanoate <=> ADP + Orthophosphate + gamma-L-Glutamyl-L-2-aminobutyrate (R10993, EC 6.3.2.2). Catalysed by glutamate---cysteine ligase: EB229_14450.
  gamma-L-Glutamyl-L-2-aminobutyrate <=> Ophthalmate. ATP + gamma-L-Glutamyl-L-2-aminobutyrate + Glycine <=> ADP + Orthophosphate + Ophthalmate (R10994, EC 6.3.2.3). Catalysed by glutathione synthase: EB229_03675.
  H. pylori KDO2-lipid IVA <=> Stearoyl-KDO2-lipid IVA. Octadecanoyl-[acyl-carrier protein] + H. pylori KDO2-lipid IVA <=> Stearoyl-KDO2-lipid IVA + Acyl-carrier protein (R12193, EC 2.3.1.-). Catalysed by Kdo2-lipid IVA lauroyltransferase/acyltransferase: EB229_20180.
  Acyl-[acyl-carrier protein] <=> Acyl phosphate. Acyl-[acyl-carrier protein] + Orthophosphate <=> Acyl phosphate + Acyl-carrier protein (R12240, EC 2.3.1.274). Catalysed by phosphate acyltransferase: plsX (EB229_25570).
  Acyl-[acyl-carrier protein] + Malonyl-[acyl-carrier protein] <=> 3-Oxoacyl-[acyl-carrier protein] + CO2 + Acyl-carrier protein (R02768, EC 2.3.1.179, 2.3.1.41). Catalysed by 3-oxoacyl-[acyl-carrier-protein] synthase I: EB229_00055, EB229_15475; 3-oxoacyl-[acyl-carrier-protein] synthase II: EB229_20190, EB229_20195, fabF.
  1,3,4,6-Tetrachloro-1,4-cyclohexadiene + H2O <=> 2,4,5-Trichloro-2,5-cyclohexadiene-1-ol + Hydrochloric acid (R05369, EC 3.8.1.5). Catalysed by haloalkane dehalogenase: EB229_00865.
  2,4,5-Trichloro-2,5-cyclohexadiene-1-ol + H2O <=> 2,5-Dichloro-2,5-cyclohexadiene-1,4-diol + Hydrochloric acid (R05370, EC 3.8.1.5). Catalysed by haloalkane dehalogenase: EB229_00865.
  Magnesium protoporphyrin monomethyl ester + S-Adenosyl-L-methionine + H2O <=> 13(1)-Hydroxy-magnesium-protoporphyrin IX 13-monomethyl ester + 5'-Deoxyadenosine + L-Methionine (R06268, EC 1.21.98.3). Catalysed by anaerobic magnesium-protoporphyrin IX monomethyl ester cyclase: bchE (EB229_03185).
  13(1)-Hydroxy-magnesium-protoporphyrin IX 13-monomethyl ester + S-Adenosyl-L-methionine <=> 13(1)-Oxo-magnesium-protoporphyrin IX 13-monomethyl ester + 5'-Deoxyadenosine + L-Methionine (R06269, EC 1.21.98.3). Catalysed by anaerobic magnesium-protoporphyrin IX monomethyl ester cyclase: bchE.
  13(1)-Oxo-magnesium-protoporphyrin IX 13-monomethyl ester + S-Adenosyl-L-methionine <=> Divinylprotochlorophyllide + 5'-Deoxyadenosine + L-Methionine (R06270, EC 1.21.98.3). Catalysed by anaerobic magnesium-protoporphyrin IX monomethyl ester cyclase: bchE.

[Other genes on the map]
  ccoN (EB229_13875): cytochrome-c oxidase, cbb3-type subunit I [K00404; EC 7.1.1.9]
  ccoN (EB229_31255): cytochrome-c oxidase, cbb3-type subunit I [K00404; EC 7.1.1.9]
  ccoO (EB229_13870): cytochrome-c oxidase, cbb3-type subunit II [K00405]
  ccoO (EB229_31250): cytochrome-c oxidase, cbb3-type subunit II [K00405]
  ccoP (EB229_13860): cytochrome-c oxidase, cbb3-type subunit III [K00406]
  ccoP (EB229_31240): cytochrome-c oxidase, cbb3-type subunit III [K00406]
  EB229_13865: CcoQ/FixQ family Cbb3-type cytochrome c oxidase assembly chaperone [K00407]
  EB229_31245: CcoQ/FixQ family Cbb3-type cytochrome c oxidase assembly chaperone [K00407]
  petA (EB229_11265): ubiquinol-cytochrome c reductase iron-sulfur subunit [K00411; EC 7.1.1.8]
  EB229_11270: cytochrome b [K00412]
  EB229_11275: cytochrome c1 family protein [K00413]
  EB229_29050: F0F1 ATP synthase subunit A [K02108]
  EB229_29035: F0F1 ATP synthase subunit B [K02109]
  EB229_29040: F0F1 ATP synthase subunit B [K02109]
  EB229_29045: F0F1 ATP synthase subunit C [K02110]
  EB229_06080: ATP synthase subunit alpha [K02111; EC 7.1.2.2, 7.2.2.1]
  atpD (EB229_06095): F0F1 ATP synthase subunit beta [K02112; EC 7.1.2.2, 7.2.2.1]
  EB229_06075: F0F1 ATP synthase subunit delta [K02113]
  EB229_06100: F0F1 ATP synthase subunit epsilon [K02114]
  EB229_06085: F0F1 ATP synthase subunit gamma [K02115]
  EB229_28710: cytochrome c oxidase assembly protein [K02258]
  ctaD (EB229_20750): cytochrome c oxidase subunit I [K02274; EC 7.1.1.9]
  ctaD (EB229_28725): cytochrome c oxidase subunit I [K02274; EC 7.1.1.9]
  EB229_20755: cytochrome c oxidase subunit II [K02275; EC 7.1.1.9]
  coxB (EB229_28730): cytochrome c oxidase subunit II [K02275; EC 7.1.1.9]
  EB229_20740: bb3-type cytochrome oxidase subunit IV [K02276; EC 7.1.1.9]
  EB229_20745: cytochrome-c oxidase [K02276; EC 7.1.1.9]
  EB229_28705: cytochrome c oxidase subunit 3 [K02276; EC 7.1.1.9]
  EB229_20735: cytochrome C oxidase subunit IV [K02277; EC 7.1.1.9]
  cyoC (EB229_14255): cytochrome o ubiquinol oxidase subunit III [K02299]
  cyoD (EB229_14260): cytochrome o ubiquinol oxidase subunit IV [K02300]
  EB229_25275: ribose ABC transporter [K02431; EC 5.1.3.29]
  EB229_28380: transporter [K02431; EC 5.1.3.29]
  EB229_35010: hypothetical protein [K02431; EC 5.1.3.29]
  waaC (EB229_11795): lipopolysaccharide heptosyltransferase I [K02841; EC 2.4.99.23]
  waaF (EB229_11800): lipopolysaccharide heptosyltransferase II [K02843; EC 2.4.99.24]
  EB229_18685: penicillin-binding protein 2 [K03587; EC 3.4.16.4]
  EB229_07040: monofunctional biosynthetic peptidoglycan transglycosylase [K03814; EC 2.4.99.28]
  EB229_12720: NAD(P)/FAD-dependent oxidoreductase [K03885; EC 1.6.5.9]
  EB229_23400: NAD(P)/FAD-dependent oxidoreductase [K03885; EC 1.6.5.9]
  EB229_09060: penicillin-binding protein [K05366; EC 2.4.99.28, 3.4.16.4]
  EB229_24010: penicillin-binding protein 1A [K05366; EC 2.4.99.28, 3.4.16.4]
  EB229_28030: penicillin-binding protein 1A [K05366; EC 2.4.99.28, 3.4.16.4]
  pbpC (EB229_18275): penicillin-binding protein 1C [K05367; EC 2.4.99.28]
  EB229_22360: D-alanyl-D-alanine carboxypeptidase [K07258; EC 3.4.16.4]
  EB229_23135: D-alanyl-D-alanine carboxypeptidase [K07258; EC 3.4.16.4]
  EB229_00325: cytochrome c family protein [K08738]
  EB229_11090: cytochrome c family protein [K08738]
  EB229_20715: cytochrome c family protein [K08738]
  EB229_34780: hypothetical protein [K08738]
  EB229_34140: glycosyltransferase [K29114; EC 2.4.1.-]

[Modules complete in this genome]
  Valine/isoleucine biosynthesis, pyruvate => valine / 2-oxobutanoate => isoleucine (M00019)
  Serine biosynthesis, glycerate-3P => serine (M00020)
  Cysteine biosynthesis, serine => cysteine (M00021)
  Shikimate pathway, phosphoenolpyruvate + erythrose-4P => chorismate (M00022)
  Tryptophan biosynthesis, chorismate => tryptophan (M00023)
  C10-C20 isoprenoid biosynthesis, bacteria (M00364)
  Histidine biosynthesis, PRPP => histidine (M00026)
  Ornithine biosynthesis, glutamate => ornithine (M00028)
  Pyrimidine degradation, uracil => beta-alanine, thymine => 3-aminoisobutanoate (M00046)
  De novo purine biosynthesis, PRPP + glutamine => IMP (M00048)
  Adenine ribonucleotide biosynthesis, IMP => ADP,ATP (M00049)
  Guanine ribonucleotide biosynthesis, IMP => GDP,GTP (M00050)
  Pyrimidine ribonucleotide biosynthesis, UMP => UDP/UTP,CDP/CTP (M00052)
  Cytochrome c oxidase, cbb3-type (M00156)
  Polyamine biosynthesis, arginine => ornithine => putrescine (M00134)
  Ectoine biosynthesis, aspartate => ectoine (M00033)
  beta-Oxidation, acyl-CoA synthesis (M00086)
  GABA biosynthesis, eukaryotes, putrescine => GABA (M00135)
  Glucuronate degradation, glucuronate => pyruvate + glyceraldehyde-3P (M00061)
  ADP-LDmanHep biosynthesis, sedoheptulose-7P => ADP-LDmanHep (M00064)
  C1-unit interconversion, prokaryotes (M00140)
  Cysteine biosynthesis, homocysteine + serine => cysteine (M00338)
  Histidine degradation, histidine => N-formiminoglutamate => glutamate (M00045)
  NADH:quinone oxidoreductase, prokaryotes (M00144)
  Succinate dehydrogenase, prokaryotes (M00149)
  Citrate cycle, first carbon oxidation, oxaloacetate => 2-oxoglutarate (M00010)
  Citrate cycle, second carbon oxidation, 2-oxoglutarate => oxaloacetate (M00011)
  Glyoxylate cycle (M00012)
  Glycolysis, core module involving three-carbon compounds (M00002)
  Gluconeogenesis, oxaloacetate => fructose-6P (M00003)
  Pentose phosphate pathway (Pentose phosphate cycle) (M00004)
  PRPP biosynthesis, ribose-5P => PRPP (M00005)
  Pentose phosphate pathway, oxidative phase, glucose-6P => ribulose-5P (M00006)
  Glycolysis (Embden-Meyerhof pathway), glucose => pyruvate (M00001)
  NAD biosynthesis, aspartate => quinolinate => NAD (M00115)
  Glutathione biosynthesis, glutamate => glutathione (M00118)
  Pantothenate biosynthesis, valine/L-aspartate => pantothenate (M00119)
  Pentose phosphate pathway, non-oxidative phase, fructose-6P => ribose-5P (M00007)
  Entner-Doudoroff pathway, glucose-6P => glyceraldehyde-3P + pyruvate (M00008)
  Citrate cycle (TCA cycle, Krebs cycle) (M00009)
  Proline biosynthesis, glutamate => proline (M00015)
  Lysine biosynthesis, succinyl-DAP pathway, aspartate => lysine (M00016)
  Threonine biosynthesis, aspartate => homoserine => threonine (M00018)
  Coenzyme A biosynthesis, pantothenate => CoA (M00120)
  Biotin biosynthesis, pimeloyl-ACP/CoA => biotin (M00123)
  Propanoyl-CoA metabolism, propanoyl-CoA => succinyl-CoA (M00741)
  Cytochrome bc1 complex respiratory unit (M00151)
  Cytochrome c oxidase, prokaryotes (M00155)
  UDP-Glc biosynthesis, Glc => UDP-Glc (M00549)
  Galactonate degradation, De Ley-Doudoroff pathway, galactonate => glycerate-3P (M00552)
  Betaine biosynthesis, choline => betaine (M00555)
  Glycine cleavage system (M00621)
  Cytochrome o ubiquinol oxidase (M00417)
  Assimilatory nitrate reduction, nitrate => ammonia (M00531)
  Isoleucine biosynthesis, threonine => 2-oxobutanoate => isoleucine (M00570)
  F-type ATPase, prokaryotes and chloroplasts (M00157)
  Leucine biosynthesis, 2-oxoisovalerate => 2-oxoisocaproate (M00432)
  Fatty acid biosynthesis, initiation (M00082)
  Fatty acid biosynthesis, elongation (M00083)
  Pyruvate oxidation, pyruvate => acetyl-CoA (M00307)
  Phosphatidylcholine (PC) biosynthesis, PE => PC (M00091)
  Phosphatidylethanolamine (PE) biosynthesis, PA => PS => PE (M00093)
  CAM (Crassulacean acid metabolism), light (M00169)
  Nitrogen fixation, nitrogen => ammonia (M00175)
  Arginine biosynthesis, ornithine => arginine (M00844)
  dTDP-L-Rha biosynthesis, Glc-1P => dTDP-L-Rha (M00793)
  Glycogen biosynthesis, glucose-1P => glycogen/starch (M00854)
  Lipoic acid biosynthesis, plants and bacteria, octanoyl-ACP => dihydrolipoyl-E2/H (M00881)
  Molybdenum cofactor biosynthesis, GTP => molybdenum cofactor (M00880)
  Betaine degradation, bacteria, betaine => pyruvate (M00975)
  Proline degradation, proline => glutamate (M00970)
  Guanine ribonucleotide degradation, GMP => Urate (M00959)
  Cobalamin biosynthesis, aerobic, uroporphyrinogen III => precorrin 2 => cobyrinate a,c-diamide (M00925)
  UDP-GlcNAc biosynthesis, prokaryotes, Fru-6P => UDP-GlcNAc (M00909)
  Adenine ribonucleotide degradation, AMP => Urate (M00958)
  Ectoine degradation, ectoine => aspartate (M00919)
  UDP-MurNAc biosynthesis, Fru-6P => UDP-MurNAc (M00995)
  GDP-L-Fuc biosynthesis, GDP-Man => GDP-L-Fuc (M01016)
  PreQ1 biosynthesis, GTP => 7-Aminomethyl-7-deazaguanine (M00988)
  UDP-Xyl/L-Ara biosynthesis, UDP-Glc => UDP-Xyl => UDP-L-Ala (M00997)
  UDP-GlcA/GalA biosynthesis, UDP-Glc => UDP-GlcA => UDP-GalA (M00999)
  GDP-Man biosynthesis, Fru-6P => GDP-Man (M01000)

[Related pathways]
  Glycolysis / Gluconeogenesis; Citrate cycle (TCA cycle); Pentose phosphate pathway; Pentose and glucuronate interconversions; Fructose and mannose metabolism; Galactose metabolism; Ascorbate and aldarate metabolism; Fatty acid biosynthesis; Fatty acid degradation; Ubiquinone and other terpenoid-quinone biosynthesis; Oxidative phosphorylation; Arginine biosynthesis; Purine metabolism; Pyrimidine metabolism; Alanine, aspartate and glutamate metabolism; Glycine, serine and threonine metabolism; Monobactam biosynthesis; Cysteine and methionine metabolism; Valine, leucine and isoleucine degradation; Valine, leucine and isoleucine biosynthesis; Lysine biosynthesis; Lysine degradation; Arginine and proline metabolism; Carbapenem biosynthesis; Histidine metabolism; Tyrosine metabolism; Phenylalanine metabolism; Chlorocyclohexane and chlorobenzene degradation; Benzoate degradation; Fluorobenzoate degradation; Furfural degradation; Tryptophan metabolism; Phenylalanine, tyrosine and tryptophan biosynthesis; Novobiocin biosynthesis; beta-Alanine metabolism; Taurine and hypotaurine metabolism; Phosphonate and phosphinate metabolism; Selenocompound metabolism; Cyanoamino acid metabolism; D-Amino acid metabolism; Glutathione metabolism; Starch and sucrose metabolism; Amino sugar and nucleotide sugar metabolism; Streptomycin biosynthesis; Polyketide sugar unit biosynthesis; Acarbose and validamycin biosynthesis; Lipopolysaccharide biosynthesis; O-Antigen nucleotide sugar biosynthesis; Exopolysaccharide biosynthesis; Peptidoglycan biosynthesis; Teichoic acid biosynthesis; Glycerolipid metabolism; Inositol phosphate metabolism; Glycerophospholipid metabolism; Sphingolipid metabolism; Pyruvate metabolism; Xylene degradation; Toluene degradation; Chloroalkane and chloroalkene degradation; Naphthalene degradation; Aminobenzoate degradation; Glyoxylate and dicarboxylate metabolism; Nitrotoluene degradation; Propanoate metabolism; Styrene degradation; Butanoate metabolism; C5-Branched dibasic acid metabolism; One carbon pool by folate; Methane metabolism; Carbon fixation by Calvin cycle; Other carbon fixation pathways; Thiamine metabolism; Riboflavin metabolism; Vitamin B6 metabolism; Nicotinate and nicotinamide metabolism; Pantothenate and CoA biosynthesis; Biotin metabolism; Lipoic acid metabolism; Folate biosynthesis; Atrazine degradation; Porphyrin metabolism; Terpenoid backbone biosynthesis; Limonene degradation; Carotenoid biosynthesis; Pinene, camphor and geraniol degradation; Nitrogen metabolism; Sulfur metabolism; Caprolactam degradation; Biosynthesis of various alkaloids; Biosynthesis of various other secondary metabolites; Biosynthesis of various antibiotics; Biosynthesis of various plant secondary metabolites; Biosynthesis of unsaturated fatty acids
